Pyrimidine metabolism in Pediococcus claussenii ATCC BAA-344
Subsystem of KBase model GCF_000237995.1, a genome-scale metabolic model of Pediococcus claussenii ATCC BAA-344. It holds 48 reactions and 31 genes.
The model file names no subsystems; reactions are grouped by the subsystem or pathway that their identifiers have in BiGG, VMH, KEGG or MetaCyc, so a group may be only a fragment of its pathway.

reaction | equation | compartment | EC | gene rule | PMID
ATP:CMP phosphotransferase | ATP + CMP + H+ <-> ADP + CDP | cytosol | 2.7.4.14, 2.7.4.25 | PECL_RS04325 | -
2'-Deoxycytidine diphosphate:oxidized-thioredoxin 2'-oxidoreductase | CDP + trdrd -> H2O + dCDP + trdox | cytosol | 1.17.4.1 | PECL_RS02320 and PECL_RS01830 and PECL_RS02325 | -
ATP:dCDP phosphotransferase | ATP + dCDP <-> ADP + dCTP | cytosol | 2.7.4.6 | PECL_RS07415 | -
dCTP:cytidine 5'-phosphotransferase | dCTP + Cytidine <-> CMP + H+ + dCDP | cytosol | 2.7.1.48 | PECL_RS05310 | -
ATP:dCMP phosphotransferase | ATP + H+ + dCMP <-> ADP + dCDP | cytosol | 2.7.4.14, 2.7.4.25 | PECL_RS04325 | -
dCTP:uridine 5'-phosphotransferase | Uridine + dCTP <-> H+ + UMP + dCDP | cytosol | 2.7.1.48 | PECL_RS05310 | -
dATP:uridine 5'-phosphotransferase | dATP + Uridine <-> H+ + UMP + dADP | cytosol | 2.7.1.48 | PECL_RS05310 | -
dTTP:uridine 5'-phosphotransferase | Uridine + TTP <-> H+ + UMP + dTDP | cytosol | 2.7.1.48 | PECL_RS05310 | -
UTP:uridine 5'-phosphotransferase | UTP + Uridine <-> UDP + H+ + UMP | cytosol | 2.7.1.48 | PECL_RS05310 | -
dGTP:uridine 5'-phosphotransferase | dGTP + Uridine <-> H+ + UMP + dGDP | cytosol | 2.7.1.48 | PECL_RS05310 | -
GTP:uridine 5'-phosphotransferase | GTP + Uridine <-> GDP + H+ + UMP | cytosol | 2.7.1.48 | PECL_RS05310 | -
ATP:uridine 5'-phosphotransferase | ATP + Uridine <-> ADP + H+ + UMP | cytosol | 2.7.1.48 | PECL_RS05310 | -
dUTP:uridine 5'-phosphotransferase | Uridine + dUTP <-> H+ + UMP + dUDP | cytosol | 2.7.1.48 | PECL_RS05310 | -
ITP:uridine 5'-phosphotransferase | ITP + Uridine <-> H+ + IDP + UMP | cytosol | 2.7.1.48 | PECL_RS05310 | -
ITP:cytidine 5'-phosphotransferase | ITP + Cytidine <-> CMP + H+ + IDP | cytosol | 2.7.1.48 | PECL_RS04325 | -
ATP:UMP phosphotransferase | ATP + H+ + UMP -> ADP + UDP | cytosol | 2.7.4.14, 2.7.4.22, 2.7.4.4 | - | -
dUTP:cytidine 5'-phosphotransferase | dUTP + Cytidine <-> CMP + H+ + dUDP | cytosol | 2.7.1.48 | PECL_RS05310 | -
ATP:dUDP phosphotransferase | ATP + dUDP <-> ADP + dUTP | cytosol | 2.7.4.6 | PECL_RS07415 | -
dUTP nucleotidohydrolase | H2O + dUTP -> PPi + 2 H+ + dUMP | cytosol | 3.6.1.19, 3.6.1.23 | PECL_RS01760 | -
ATP:deoxyuridine 5'-phosphotransferase | ATP + Deoxyuridine <-> ADP + H+ + dUMP | cytosol | 2.7.1.21 | PECL_RS03125 | -
5,10-Methylenetetrahydrofolate:dUMP C-methyltransferase | 5-10-Methylenetetrahydrofolate + dUMP -> dTMP + Dihydrofolate | cytosol | 2.1.1.45 | PECL_RS04375 | -
ATP:thymidine 5'-phosphotransferase | ATP + Thymidine <-> ADP + H+ + dTMP | cytosol | 2.7.1.21 | PECL_RS03125 | -
ATP:dTMP phosphotransferase | ATP + H+ + dTMP <-> ADP + dTDP | cytosol | 2.7.4.12, 2.7.4.13, 2.7.4.9 | PECL_RS02370 | -
dTTP:cytidine 5'-phosphotransferase | TTP + Cytidine <-> CMP + H+ + dTDP | cytosol | 2.7.1.48 | PECL_RS05310 | -
ATP:dTDP phosphotransferase | ATP + dTDP <-> ADP + TTP | cytosol | 2.7.4.6 | PECL_RS07415 | -
dGTP:cytidine 5'-phosphotransferase | dGTP + Cytidine <-> CMP + H+ + dGDP | cytosol | 2.7.1.48 | PECL_RS05310 | -
dATP:cytidine 5'-phosphotransferase | dATP + Cytidine <-> CMP + H+ + dADP | cytosol | 2.7.1.48 | PECL_RS05310 | -
NADPH:oxidized-thioredoxin oxidoreductase | NADPH + H+ + trdox <-> NADP + trdrd | cytosol | 1.6.4.5, 1.8.1.9 | PECL_RS07095 and PECL_RS02550 | -
2'-Deoxyuridine 5'-triphosphate:oxydized-thioredoxin 2'-oxidoreductase | CTP + trdrd -> H2O + dCTP + trdox | cytosol | 1.17.4.2 | PECL_RS03000 | -
2'-Deoxyuridine 5'-triphosphate:oxydized-thioredoxin 2'-oxidoreductase | UTP + trdrd -> H2O + dUTP + trdox | cytosol | 1.17.4.2 | PECL_RS03000 | -
2'-Deoxyuridine 5'-diphosphate:oxidized-thioredoxin 2'-oxidoreductase | UDP + trdrd -> H2O + dUDP + trdox | cytosol | 1.17.4.1 | PECL_RS02320 and PECL_RS01830 and PECL_RS02325 | -
ATP:CDP phosphotransferase | ATP + CDP <-> ADP + CTP | cytosol | 2.7.4.6 | PECL_RS07415 | -
UTP:ammonia ligase(ADP-forming) | ATP + NH3 + UTP <-> ADP + Phosphate + CTP + 2 H+ | cytosol | 6.3.4.2 | PECL_RS01040 | -
Cytosine aminohydrolase | H2O + H+ + Cytosine -> NH3 + Uracil | cytosol | 3.5.4.1 | PECL_RS00305 | -
uracil hydro-lyase (adding D-ribose 5-phosphate;pseudouridine-5'-phosphate-forming) | Uracil + ribose-5-phosphate -> H2O + Pseudouridine 5'-phosphate | cytosol | 3.2.-.-, 4.2.1.70 | (PECL_RS06115 and PECL_RS04685) or (PECL_RS04835 and PECL_RS04305 and PECL_RS05675) | -
UMP:diphosphate phospho-alpha-D-ribosyltransferase | Uracil + PRPP -> PPi + H+ + UMP | cytosol | 2.4.2.9 | PECL_RS03150 and PECL_RS04830 | -
dCMP aminohydrolase | H2O + H+ + dCMP -> NH3 + dUMP | cytosol | 3.5.4.12 | PECL_RS04030 | -
Orotidine-5'-phosphate:diphosphate phospho-alpha-D-ribosyl-transferase | PRPP + Orotate -> PPi + H+ + Orotidylic acid | cytosol | 2.4.2.10 | PECL_RS02260 | -
orotidine-5'-phosphate carboxy-lyase (UMP-forming) | H+ + Orotidylic acid -> CO2 + UMP | cytosol | 4.1.1.23 | PECL_RS02255 | -
(S)-Dihydroorotate amidohydrolase | H2O + S-Dihydroorotate <-> H+ + N-Carbamoyl-L-aspartate | cytosol | 3.5.2.3 | PECL_RS02270 | -
GTP:cytidine 5'-phosphotransferase | GTP + Cytidine <-> GDP + CMP + H+ | cytosol | 2.7.1.-, 2.7.1.48 | PECL_RS05310 | -
5-Methylcytosine aminohydrolase | H2O + H+ + 5-Methylcytosine -> NH3 + Thymine | cytosol | 3.5.4.1 | PECL_RS00305 | -
hydrogen-carbonate:L-glutamine amido-ligase (ADP-forming, carbamate-phosphorylating) | H2O + 2 ATP + L-Glutamine + H2CO3 -> 2 ADP + Phosphate + L-Glutamate + 2 H+ + Carbamoylphosphate | cytosol | 6.3.5.5 | PECL_RS04820 and PECL_RS04825 and PECL_RS02275 and PECL_RS02280 | -
Carbamoyl-phosphate:L-aspartate carbamoyltransferase | L-Aspartate + Carbamoylphosphate -> Phosphate + H+ + N-Carbamoyl-L-aspartate | cytosol | 2.1.3.2 | PECL_RS02265 | -
ATP:cytidine 5'-phosphotransferase | ATP + Cytidine <-> ADP + CMP + H+ | cytosol | 2.7.1.-, 2.7.1.213, 2.7.1.48 | PECL_RS05310 | -
ATP:UDP phosphotransferase | ATP + UDP <-> ADP + UTP | cytosol | 2.7.4.6 | PECL_RS07415 | -
UTP:L-glutamine amido-ligase (ADP-forming) | H2O + ATP + L-Glutamine + UTP -> ADP + Phosphate + L-Glutamate + CTP + 2 H+ | cytosol | 6.3.4.2 | PECL_RS01040 | -
UTP:cytidine 5'-phosphotransferase | UTP + Cytidine <-> UDP + CMP + H+ | cytosol | 2.7.1.48 | PECL_RS05310 | -

Genes: PECL_RS04325, PECL_RS07415, PECL_RS05310, PECL_RS03000, PECL_RS02255, PECL_RS00305, PECL_RS04030, PECL_RS02260, PECL_RS02270, PECL_RS03125, PECL_RS06115, PECL_RS04685, PECL_RS04835, PECL_RS04305, PECL_RS05675, PECL_RS03150, PECL_RS04830, PECL_RS01040, PECL_RS02265, PECL_RS04820, PECL_RS04825, PECL_RS02275, PECL_RS02280, PECL_RS02320, PECL_RS01830, PECL_RS02325, PECL_RS01760, PECL_RS02370, PECL_RS07095, PECL_RS02550, PECL_RS04375